Acylglycerides metabolism in Homo sapiens
Subsystem of UO_31 (SysBioChalmers/EnzymeConstrained_humanModels), a genome-scale metabolic model of Homo sapiens. It holds 20 reactions and 24 genes.

1. HMR_0001, EC 3.1.1.34, 3.1.1.23
   chylomicron -> chylomicron remnant + 77243 TAG-chylomicron pool  (extracellular)
   Genes: MGLL or ABHD12 or SDC1 or HSPG2 or ABHD6
   Evidence: PMID 3942763, 1279089, 5057882, 8728311, 16200213

2. Triacylglycerol Lipase (HMR_0003), EC 3.1.1.3
   1,2-diacylglycerol-chylomicron pool + H2O -> 1-acylglycerol-chylomicron pool + fatty acid-chylomicron pool  (extracellular)
   Genes: PNPLA4 or LIPE or PNPLA3 or LIPG or DAGLA or DAGLB or LIPC or PNPLA2

3. HMR_0005, EC 3.1.1.23
   1-acylglycerol-chylomicron pool + H2O -> glycerol + fatty acid-chylomicron pool  (cytosol)
   Genes: MGLL or ABHD12 or ABHD6

4. HMR_0449, EC 1.1.5.3
   FAD + sn-glycerol-3-phosphate -> DHAP + FADH2  (mitochondria)
   Genes: GPD2
   Evidence: PMID 7821823, 8687421, 8163052

5. HMR_0668, EC 3.1.1.3
   1,2-diacylglycerol-LD-PI pool + H2O -> 1-acylglycerol-LD-PI pool + H+ + fatty acid pool  (cytosol)
   Genes: PNPLA4 or LIPE or PNPLA3 or LIPG or DAGLA or DAGLB or LIPC or PNPLA2
   Evidence: PMID 11812220, 15224187

6. HMR_0683, EC 3.1.1.23
   1-acylglycerol-LD-PI pool + H2O -> glycerol + H+ + fatty acid pool  (cytosol)
   Genes: MGLL or ABHD12 or ABHD6
   Evidence: PMID 15272052, 8526865, 889853, 9341166

7. HMR_0669, EC 3.1.1.3
   1,2-diacylglycerol-LD-PC pool + H2O -> 1-acylglycerol-LD-PC pool + H+ + fatty acid pool  (cytosol)
   Genes: PNPLA4 or LIPE or PNPLA3 or LIPG or DAGLA or DAGLB or LIPC or PNPLA2
   Evidence: PMID 11812220, 15224187

8. HMR_0680, EC 3.1.1.23
   1-acylglycerol-LD-PC pool + H2O -> glycerol + H+ + fatty acid pool  (cytosol)
   Genes: MGLL or ABHD12 or ABHD6
   Evidence: PMID 15272052, 8526865, 889853, 9341166

9. HMR_0670, EC 3.1.1.3
   1,2-diacylglycerol-LD-PE pool + H2O -> 1-acylglycerol-LD-PE pool + H+ + fatty acid pool  (cytosol)
   Genes: PNPLA4 or LIPE or PNPLA3 or LIPG or DAGLA or DAGLB or LIPC or PNPLA2
   Evidence: PMID 11812220, 15224187

10. HMR_0681, EC 3.1.1.23
   1-acylglycerol-LD-PE pool + H2O -> glycerol + H+ + fatty acid pool  (cytosol)
   Genes: MGLL or ABHD12 or ABHD6
   Evidence: PMID 15272052, 8526865, 889853, 9341166

11. HMR_0671, EC 3.1.1.3
   1,2-diacylglycerol-LD-PS pool + H2O -> 1-acylglycerol-LD-PS pool + H+ + fatty acid pool  (cytosol)
   Genes: PNPLA4 or LIPE or PNPLA3 or LIPG or DAGLA or DAGLB or LIPC or PNPLA2
   Evidence: PMID 11812220, 15224187

12. HMR_0682, EC 3.1.1.23
   1-acylglycerol-LD-PS pool + H2O -> glycerol + H+ + fatty acid pool  (cytosol)
   Genes: MGLL or ABHD12 or ABHD6
   Evidence: PMID 15272052, 8526865, 889853, 9341166

13. Triacylglycerol Lipase (HMR_0672), EC 3.1.1.3
   1,2-diacylglycerol-LD-SM pool + H2O -> 1-acylglycerol-LD-SM pool + H+ + fatty acid pool  (cytosol)
   Genes: PNPLA4 or LIPE or PNPLA3 or LIPG or DAGLA or DAGLB or LIPC or PNPLA2
   Evidence: PMID 11812220, 15224187

14. HMR_0684, EC 3.1.1.23
   1-acylglycerol-LD-SM pool + H2O -> glycerol + H+ + fatty acid pool  (cytosol)
   Genes: MGLL or ABHD12 or ABHD6
   Evidence: PMID 15272052, 8526865, 889853, 9341166

15. HMR_7588, EC 2.3.1.42
   DHAP + acyl-CoA pool -> acylglycerone-phosphate + CoA  (cytosol)
   Genes: GNPAT

16. HMR_0604, EC 2.7.1.107
   1,2-diacylglycerol-LD-TAG pool + ATP -> ADP + H+ + phosphatidate-LD-TAG pool  (cytosol)
   Genes: DGKG or DGKA or DGKD or DGKH or DGKQ or DGKZ or DGKE

17. HMR_0605, EC 2.3.1.20, 2.3.1.22
   1,2-diacylglycerol-LD-TAG pool + acyl-CoA pool -> CoA + TAG-LD pool  (cytosol)
   Genes: DGAT2 or DGAT1
   Evidence: PMID 9789033

18. HMR_0665, EC 3.1.1.3
   H2O + TAG-LD pool -> 1,2-diacylglycerol-LD-TAG pool + H+ + fatty acid pool  (cytosol)
   Genes: PNPLA4 or LIPE or PNPLA3 or LIPG or DAGLA or DAGLB or LIPC or PNPLA2
   Evidence: PMID 11812220, 15224187

19. HMR_0667, EC 3.1.1.3
   1,2-diacylglycerol-LD-TAG pool + H2O -> 1-acylglycerol-LD-TG1 pool + H+ + fatty acid pool  (cytosol)
   Genes: PNPLA4 or LIPE or PNPLA3 or LIPG or DAGLA or DAGLB or LIPC or PNPLA2
   Evidence: PMID 11812220, 15224187

20. HMR_0679, EC 3.1.1.23
   1-acylglycerol-LD-TG1 pool + H2O -> glycerol + H+ + fatty acid pool  (cytosol)
   Genes: MGLL or ABHD12 or ABHD6
   Evidence: PMID 15272052, 8526865, 889853, 9341166